A KEGG organism pathway
Organism: Halovivax ruber (Prokaryotes > Archaea > Methanobacteriota > Halovivax) (part 1 of 2)
Projected from a reference pathway through KEGG orthologs, so not all of it need apply to this organism.

Reaction sequence 1
1) Pyruvate <=> (S)-2-Acetolactate. (S)-2-Acetolactate + CO2 <=> 2 Pyruvate (R00226, EC 2.2.1.6). Catalysed by acetolactate synthase I/II/III large subunit: Halru_0018, Halru_0884, Halru_1670, Halru_2609, Halru_3042; acetolactate synthase I/III small subunit: Halru_2610.
2) (S)-2-Acetolactate <=> 3-Hydroxy-3-methyl-2-oxobutanoic acid (R05071, EC 1.1.1.86). Catalysed by ketol-acid reductoisomerase: Halru_2611.
3) 3-Hydroxy-3-methyl-2-oxobutanoic acid <=> (R)-2,3-Dihydroxy-3-methylbutanoate. (R)-2,3-Dihydroxy-3-methylbutanoate + NADP+ <=> 3-Hydroxy-3-methyl-2-oxobutanoic acid + NADPH + H+ (R04440, EC 1.1.1.86). Catalysed by ketol-acid reductoisomerase: Halru_2611.
  Alternative to steps 2-3: (S)-2-Acetolactate => (R)-2,3-Dihydroxy-3-methylbutanoate. (R)-2,3-Dihydroxy-3-methylbutanoate + NADP+ <=> (S)-2-Acetolactate + NADPH + H+ (R04439, EC 1.1.1.86). Catalysed by ketol-acid reductoisomerase: Halru_2611.
4) (R)-2,3-Dihydroxy-3-methylbutanoate <=> 3-Methyl-2-oxobutanoic acid. (R)-2,3-Dihydroxy-3-methylbutanoate <=> 3-Methyl-2-oxobutanoic acid + H2O (R04441, EC 4.2.1.9). Catalysed by dihydroxy-acid dehydratase: Halru_2616.
5) 3-Methyl-2-oxobutanoic acid <=> L-Valine. L-Valine + 2-Oxoglutarate <=> 3-Methyl-2-oxobutanoic acid + L-Glutamate (R01214, EC 2.6.1.42). Catalysed by branched-chain amino acid aminotransferase: Halru_2252, Halru_2466.
6) New starting compound: 2-Oxobutanoate <=> (S)-2-Aceto-2-hydroxybutanoate. Pyruvate + 2-Oxobutanoate <=> (S)-2-Aceto-2-hydroxybutanoate + CO2 (R08648, EC 2.2.1.6). Catalysed by acetolactate synthase I/II/III large subunit: Halru_0018, Halru_0884, Halru_1670, Halru_2609, Halru_3042; acetolactate synthase I/III small subunit: Halru_2610.
7) (S)-2-Aceto-2-hydroxybutanoate <=> (R)-3-Hydroxy-3-methyl-2-oxopentanoate (R05069, EC 1.1.1.86). Catalysed by ketol-acid reductoisomerase: Halru_2611.
8) (R)-3-Hydroxy-3-methyl-2-oxopentanoate <=> (R)-2,3-Dihydroxy-3-methylpentanoate. (R)-2,3-Dihydroxy-3-methylpentanoate + NADP+ <=> (R)-3-Hydroxy-3-methyl-2-oxopentanoate + NADPH + H+ (R05068, EC 1.1.1.86). Catalysed by ketol-acid reductoisomerase: Halru_2611.
9) (R)-2,3-Dihydroxy-3-methylpentanoate <=> (S)-3-Methyl-2-oxopentanoic acid. (R)-2,3-Dihydroxy-3-methylpentanoate <=> (S)-3-Methyl-2-oxopentanoic acid + H2O (R05070, EC 4.2.1.9). Catalysed by dihydroxy-acid dehydratase: Halru_2616.
10) (S)-3-Methyl-2-oxopentanoic acid <=> L-Isoleucine. L-Isoleucine + 2-Oxoglutarate <=> (S)-3-Methyl-2-oxopentanoic acid + L-Glutamate (R02199, EC 2.6.1.42). Catalysed by branched-chain amino acid aminotransferase: Halru_2252, Halru_2466.

Reaction sequence 2 (genes listed for only part of it)
1) Acetyl-CoA <=> Acetoacetyl-CoA. 2 Acetyl-CoA <=> CoA + Acetoacetyl-CoA (R00238, EC 2.3.1.16, 2.3.1.9). Catalysed by acetyl-CoA C-acetyltransferase: Halru_0219, Halru_1094, Halru_1565; acetyl-CoA acyltransferase: Halru_0908, Halru_3069.
2) Acetoacetyl-CoA + Acetyl-CoA <=> (S)-3-Hydroxy-3-methylglutaryl-CoA. (S)-3-Hydroxy-3-methylglutaryl-CoA + CoA <=> Acetyl-CoA + H2O + Acetoacetyl-CoA (R01978, EC 2.3.3.10). Catalysed by hydroxymethylglutaryl-CoA synthase: Halru_0220, Halru_1684.
3) (S)-3-Hydroxy-3-methylglutaryl-CoA <=> (R)-Mevalonate. (R)-Mevalonate + CoA + 2 NADP+ <=> (S)-3-Hydroxy-3-methylglutaryl-CoA + 2 NADPH + 2 H+ (R02082, EC 1.1.1.34). Catalysed by hydroxymethylglutaryl-CoA reductase (NADPH): Halru_1124.
4) (R)-Mevalonate <=> (R)-5-Phosphomevalonate. ATP + (R)-Mevalonate <=> ADP + (R)-5-Phosphomevalonate (R02245, EC 2.7.1.36). Catalysed by mevalonate kinase: Halru_1740.
5) (R)-5-Phosphomevalonate <=> trans-Anhydromevalonate 5-phosphate. Reaction R12894. No gene is listed for this step.
6) trans-Anhydromevalonate 5-phosphate <=> Isopentenyl phosphate. Reaction R12895. No gene is listed for this step.
  Alternative to steps 5-6: (R)-5-Phosphomevalonate <=> Isopentenyl phosphate. (R)-5-Phosphomevalonate + ATP <=> Isopentenyl phosphate + ADP + Orthophosphate + CO2 (R10561, EC 4.1.1.99). Catalysed by phosphomevalonate decarboxylase: Halru_0775.
7) From the product of step 3: (R)-Mevalonate <=> (R)-Mevalonate 3-phosphate. Reaction R10779. No gene is listed for this step.
8) (R)-Mevalonate 3-phosphate <=> (R)-Mevalonate 3,5-bisphosphate. Reaction R10780. No gene is listed for this step.
9) (R)-Mevalonate 3,5-bisphosphate <=> Isopentenyl phosphate. Reaction R10781. No gene is listed for this step.
10) Isopentenyl phosphate <=> Isopentenyl diphosphate. ATP + Isopentenyl phosphate <=> ADP + Isopentenyl diphosphate (R10093, EC 2.7.4.26). Catalysed by isopentenyl phosphate kinase: Halru_1739.
11) Isopentenyl diphosphate <=> Dimethylallyl diphosphate (R01123, EC 5.3.3.2). Catalysed by isopentenyl-diphosphate Delta-isomerase: Halru_0025, Halru_0660.

Reaction sequence 3
1) Chorismate <=> Anthranilate. Chorismate + Ammonia <=> Anthranilate + Pyruvate + H2O (R00985, EC 4.1.3.27). Catalysed by anthranilate synthase component I: Halru_2117, Halru_2468; anthranilate synthase component II: Halru_2116, Halru_2467. Alternatively: Chorismate + L-Glutamine <=> Anthranilate + Pyruvate + L-Glutamate (R00986, EC 4.1.3.27). Catalysed by anthranilate synthase component I: Halru_2117, Halru_2468; anthranilate synthase component II: Halru_2116, Halru_2467.
2) Anthranilate <=> N-(5-Phospho-D-ribosyl)anthranilate. N-(5-Phospho-D-ribosyl)anthranilate + Diphosphate <=> Anthranilate + 5-Phospho-alpha-D-ribose 1-diphosphate (R01073, EC 2.4.2.18). Catalysed by anthranilate phosphoribosyltransferase: Halru_2119.
3) N-(5-Phospho-D-ribosyl)anthranilate <=> 1-(2-Carboxyphenylamino)-1-deoxy-D-ribulose 5-phosphate (R03509, EC 5.3.1.24). Catalysed by phosphoribosylanthranilate isomerase: Halru_2118.
4) 1-(2-Carboxyphenylamino)-1-deoxy-D-ribulose 5-phosphate <=> Indoleglycerol phosphate. 1-(2-Carboxyphenylamino)-1-deoxy-D-ribulose 5-phosphate <=> Indoleglycerol phosphate + CO2 + H2O (R03508, EC 4.1.1.48). Catalysed by indole-3-glycerol phosphate synthase: Halru_2300.
5) Indoleglycerol phosphate <=> L-Tryptophan. L-Serine + Indoleglycerol phosphate <=> L-Tryptophan + D-Glyceraldehyde 3-phosphate + H2O (R02722, EC 4.2.1.20). Catalysed by tryptophan synthase alpha chain: Halru_2302; tryptophan synthase beta chain: Halru_2301, Halru_2526.

Reaction sequence 4
1) L-Aspartate <=> 4-Phospho-L-aspartate. ATP + L-Aspartate <=> ADP + 4-Phospho-L-aspartate (R00480, EC 2.7.2.4). Catalysed by aspartate kinase: Halru_3188.
2) 4-Phospho-L-aspartate <=> L-Aspartate 4-semialdehyde. L-Aspartate 4-semialdehyde + Orthophosphate + NADP+ <=> 4-Phospho-L-aspartate + NADPH + H+ (R02291, EC 1.2.1.11). Catalysed by aspartate-semialdehyde dehydrogenase: Halru_1709.
3) L-Aspartate 4-semialdehyde <=> L-Homoserine. L-Homoserine + NAD+ <=> L-Aspartate 4-semialdehyde + NADH + H+ (R01773, EC 1.1.1.3). Catalysed by homoserine dehydrogenase: Halru_2420. Alternatively: L-Homoserine + NADP+ <=> L-Aspartate 4-semialdehyde + NADPH + H+ (R01775, EC 1.1.1.3). Catalysed by homoserine dehydrogenase: Halru_2420.
4) L-Homoserine <=> O-Phospho-L-homoserine. ATP + L-Homoserine <=> ADP + O-Phospho-L-homoserine (R01771, EC 2.7.1.39). Catalysed by homoserine kinase: Halru_2182.
5) O-Phospho-L-homoserine <=> L-Threonine. O-Phospho-L-homoserine + H2O <=> L-Threonine + Orthophosphate (R01466, EC 4.2.3.1). Catalysed by threonine synthase: Halru_0405, Halru_0738, Halru_2566.

Reaction sequence 5
1) Lycopene <=> Dihydroisopentenyldehydrorhodopin. Dimethylallyl diphosphate + Lycopene + H2O <=> Dihydroisopentenyldehydrorhodopin + Diphosphate (R12285, EC 2.5.1.150). Catalysed by lycopene elongase/hydratase (dihydrobisanhydrobacterioruberin-forming): Halru_1198.
2) Dihydroisopentenyldehydrorhodopin <=> Isopentenyldehydrorhodopin. Dihydroisopentenyldehydrorhodopin + Acceptor <=> Isopentenyldehydrorhodopin + Reduced acceptor (R12708, EC 1.3.99.37). Catalysed by 1-hydroxy-2-isopentenylcarotenoid 3,4-desaturase: Halru_1199.
3) Isopentenyldehydrorhodopin <=> Dihydrobisanhydrobacterioruberin. Dimethylallyl diphosphate + Isopentenyldehydrorhodopin + H2O <=> Dihydrobisanhydrobacterioruberin + Diphosphate (R12286, EC 2.5.1.150). Catalysed by lycopene elongase/hydratase (dihydrobisanhydrobacterioruberin-forming): Halru_1198.
4) Dihydrobisanhydrobacterioruberin <=> Bisanhydrobacterioruberin. Dihydrobisanhydrobacterioruberin + Acceptor <=> Bisanhydrobacterioruberin + Reduced acceptor (R12709, EC 1.3.99.37). Catalysed by 1-hydroxy-2-isopentenylcarotenoid 3,4-desaturase: Halru_1199.
5) Bisanhydrobacterioruberin <=> Monoanhydrobacterioruberin. Monoanhydrobacterioruberin <=> Bisanhydrobacterioruberin + H2O (R12712, EC 4.2.1.161). Catalysed by bisanhydrobacterioruberin hydratase: Halru_1197.
6) Monoanhydrobacterioruberin <=> Bacterioruberin. Bacterioruberin <=> Monoanhydrobacterioruberin + H2O (R12711, EC 4.2.1.161). Catalysed by bisanhydrobacterioruberin hydratase: Halru_1197.

Reaction sequence 6
1) Ammonia <=> L-Glutamine. ATP + L-Glutamate + Ammonia <=> ADP + Orthophosphate + L-Glutamine (R00253, EC 6.3.1.2). Catalysed by glutamine synthetase: Halru_2682.
2) L-Glutamine <=> Carbamoyl phosphate. 2 ATP + L-Glutamine + HCO3- + H2O <=> 2 ADP + Orthophosphate + L-Glutamate + Carbamoyl phosphate (R00575, EC 6.3.5.5). Catalysed by carbamoyl-phosphate synthase large subunit: Halru_2319; carbamoyl-phosphate synthase small subunit: Halru_0656.
3) Carbamoyl phosphate <=> L-Citrulline. Carbamoyl phosphate + L-Ornithine <=> Orthophosphate + L-Citrulline (R01398, EC 2.1.3.3). Catalysed by ornithine carbamoyltransferase: Halru_0404.
4) L-Citrulline <=> N-(L-Arginino)succinate. ATP + L-Citrulline + L-Aspartate <=> AMP + Diphosphate + N-(L-Arginino)succinate (R01954, EC 6.3.4.5). Catalysed by argininosuccinate synthase: Halru_0396.
5) N-(L-Arginino)succinate <=> L-Arginine. N-(L-Arginino)succinate <=> Fumarate + L-Arginine (R01086, EC 4.3.2.1). Catalysed by argininosuccinate lyase: Halru_0397.
6) L-Arginine <=> CO2 + Ammonia. L-Arginine + 2 H2O <=> L-Ornithine + CO2 + 2 Ammonia (R13308, EC 3.5.3.27). Catalysed by arginine dihydrolase: Halru_0124.

Reaction sequence 7
1) Dimethylallyl diphosphate + Isopentenyl diphosphate <=> Geranyl diphosphate. Dimethylallyl diphosphate + Isopentenyl diphosphate <=> Diphosphate + Geranyl diphosphate (R01658, EC 2.5.1.1). Catalysed by geranylgeranyl diphosphate synthase, type I: Halru_0780, Halru_1736, Halru_2592.
2) Geranyl diphosphate + Isopentenyl diphosphate <=> trans,trans-Farnesyl diphosphate. Geranyl diphosphate + Isopentenyl diphosphate <=> Diphosphate + trans,trans-Farnesyl diphosphate (R02003, EC 2.5.1.10). Catalysed by geranylgeranyl diphosphate synthase, type I: Halru_0780, Halru_1736, Halru_2592.
3) trans,trans-Farnesyl diphosphate + Isopentenyl diphosphate <=> Geranylgeranyl diphosphate. trans,trans-Farnesyl diphosphate + Isopentenyl diphosphate <=> Diphosphate + Geranylgeranyl diphosphate (R02061, EC 2.5.1.29). Catalysed by geranylgeranyl diphosphate synthase, type I: Halru_0780, Halru_1736, Halru_2592.

Reaction sequence 8 (genes listed for only part of it)
1) L-Glutamate <=> L-Glutamyl-tRNA(Glu). tRNA(Glu) + L-Glutamate + ATP <=> L-Glutamyl-tRNA(Glu) + Diphosphate + AMP (R05578, EC 6.1.1.17). Catalysed by glutamyl-tRNA synthetase: Halru_1735.
2) L-Glutamyl-tRNA(Glu) <=> (S)-4-Amino-5-oxopentanoate. L-Glutamyl-tRNA(Glu) + NADPH + H+ <=> (S)-4-Amino-5-oxopentanoate + tRNA(Glu) + NADP+ (R04109, EC 1.2.1.70). Catalysed by glutamyl-tRNA reductase: Halru_2197.
3) (S)-4-Amino-5-oxopentanoate <=> 5-Aminolevulinate. 5-Aminolevulinate <=> (S)-4-Amino-5-oxopentanoate (R02272, EC 5.4.3.8). Catalysed by glutamate-1-semialdehyde 2,1-aminomutase: Halru_3081.
4) 5-Aminolevulinate <=> Porphobilinogen. 2 5-Aminolevulinate <=> Porphobilinogen + 2 H2O (R00036, EC 4.2.1.24). Catalysed by porphobilinogen synthase: Halru_3079.
5) Porphobilinogen <=> Hydroxymethylbilane. 4 Porphobilinogen + H2O <=> Hydroxymethylbilane + 4 Ammonia (R00084, EC 2.5.1.61). Catalysed by hydroxymethylbilane synthase: Halru_3085.
6) Hydroxymethylbilane <=> Uroporphyrinogen III. Hydroxymethylbilane <=> Uroporphyrinogen III + H2O (R03165, EC 4.2.1.75). Catalysed by uroporphyrinogen-III synthase: Halru_3086.
7) Uroporphyrinogen III <=> Coproporphyrinogen III. Uroporphyrinogen III <=> Coproporphyrinogen III + 4 CO2 (R03197, EC 4.1.1.37). Catalysed by uroporphyrinogen decarboxylase: Halru_2943.
8) Coproporphyrinogen III <=> Protoporphyrinogen IX. Reaction R03220 or R06895. No gene is listed for this step.
9) Protoporphyrinogen IX <=> Protoporphyrin. Protoporphyrinogen IX + 3 Oxygen <=> Protoporphyrin + 3 Hydrogen peroxide (R03222, EC 1.3.3.4). Catalysed by protoporphyrinogen/coproporphyrinogen III oxidase: Halru_2941. Alternatively: Protoporphyrinogen IX + 3 Quinone <=> Protoporphyrin + 3 Hydroquinone (R09489, EC 1.3.5.3). Catalysed by menaquinone-dependent protoporphyrinogen oxidase: Halru_0890, Halru_2443.
10) Protoporphyrin <=> Heme. Protoporphyrin + Fe2+ <=> Heme + 2 H+ (R00310, EC 4.98.1.1). Catalysed by protoporphyrin/coproporphyrin ferrochelatase: Halru_2942.

Reaction sequence 9 (genes listed for only part of it)
1) 5-Phospho-alpha-D-ribose 1-diphosphate <=> 1-(5-Phospho-D-ribosyl)-ATP. 1-(5-Phospho-D-ribosyl)-ATP + Diphosphate <=> ATP + 5-Phospho-alpha-D-ribose 1-diphosphate (R01071, EC 2.4.2.17). Catalysed by ATP phosphoribosyltransferase: Halru_0257.
2) 1-(5-Phospho-D-ribosyl)-ATP <=> Phosphoribosyl-AMP. 1-(5-Phospho-D-ribosyl)-ATP + H2O <=> Phosphoribosyl-AMP + Diphosphate (R04035, EC 3.6.1.31). Catalysed by phosphoribosyl-ATP pyrophosphohydrolase: Halru_2748.
3) Phosphoribosyl-AMP <=> 5-(5-Phospho-D-ribosylaminoformimino)-1-(5-phosphoribosyl)-imidazole-4-carboxamide. Phosphoribosyl-AMP + H2O <=> 5-(5-Phospho-D-ribosylaminoformimino)-1-(5-phosphoribosyl)-imidazole-4-carboxamide (R04037, EC 3.5.4.19). Catalysed by phosphoribosyl-AMP cyclohydrolase: Halru_3167.
4) 5-(5-Phospho-D-ribosylaminoformimino)-1-(5-phosphoribosyl)-imidazole-4-carboxamide <=> N-(5'-Phospho-D-1'-ribulosylformimino)-5-amino-1-(5''-phospho-D-ribosyl)-4-imidazolecarboxamide (R04640, EC 5.3.1.16). Catalysed by phosphoribosylformimino-5-aminoimidazole carboxamide ribotide isomerase: Halru_3134.
5) N-(5'-Phospho-D-1'-ribulosylformimino)-5-amino-1-(5''-phospho-D-ribosyl)-4-imidazolecarboxamide <=> D-erythro-1-(Imidazol-4-yl)glycerol 3-phosphate. N-(5'-Phospho-D-1'-ribulosylformimino)-5-amino-1-(5''-phospho-D-ribosyl)-4-imidazolecarboxamide + L-Glutamine <=> D-erythro-1-(Imidazol-4-yl)glycerol 3-phosphate + 1-(5'-Phosphoribosyl)-5-amino-4-imidazolecarboxamide + L-Glutamate (R04558, EC 4.3.2.10). Catalysed by imidazole glycerol-phosphate synthase subunit HisF: Halru_1344; imidazole glycerol-phosphate synthase subunit HisH: Halru_3060.
6) D-erythro-1-(Imidazol-4-yl)glycerol 3-phosphate <=> 3-(Imidazol-4-yl)-2-oxopropyl phosphate. D-erythro-1-(Imidazol-4-yl)glycerol 3-phosphate <=> 3-(Imidazol-4-yl)-2-oxopropyl phosphate + H2O (R03457, EC 4.2.1.19). Catalysed by imidazoleglycerol-phosphate dehydratase: Halru_3132.
7) 3-(Imidazol-4-yl)-2-oxopropyl phosphate <=> L-Histidinol phosphate. L-Histidinol phosphate + 2-Oxoglutarate <=> 3-(Imidazol-4-yl)-2-oxopropyl phosphate + L-Glutamate (R03243, EC 2.6.1.9). Catalysed by histidinol-phosphate aminotransferase: Halru_1697.
8) L-Histidinol phosphate <=> L-Histidinol. Reaction R03013. No gene is listed for this step.
9) L-Histidinol <=> L-Histidinal. L-Histidinol + NAD+ <=> L-Histidinal + NADH + H+ (R03012, EC 1.1.1.23). Catalysed by histidinol dehydrogenase: Halru_1481.
10) L-Histidinal <=> L-Histidine. L-Histidinal + H2O + NAD+ <=> L-Histidine + NADH + H+ (R01163, EC 1.1.1.23). Catalysed by histidinol dehydrogenase: Halru_1481.

Reaction sequence 10 (genes listed for only part of it)
1) Phosphoenolpyruvate + D-Erythrose 4-phosphate <=> 2-Dehydro-3-deoxy-D-arabino-heptonate 7-phosphate. Reaction R01826. No gene is listed for this step.
2) 2-Dehydro-3-deoxy-D-arabino-heptonate 7-phosphate <=> 3-Dehydroquinate. Reaction R03083. No gene is listed for this step.
3) 3-Dehydroquinate <=> 3-Dehydroshikimate. 3-Dehydroquinate <=> 3-Dehydroshikimate + H2O (R03084, EC 4.2.1.10). Catalysed by 3-dehydroquinate dehydratase I: Halru_2310.
4) 3-Dehydroshikimate <=> Shikimate. Shikimate + NADP+ <=> 3-Dehydroshikimate + NADPH + H+ (R02413, EC 1.1.1.25). Catalysed by shikimate dehydrogenase: Halru_2470.
5) Shikimate <=> Shikimate 3-phosphate. ATP + Shikimate <=> ADP + Shikimate 3-phosphate (R02412, EC 2.7.1.71). Catalysed by shikimate kinase: Halru_1581.
6) Shikimate 3-phosphate <=> 5-O-(1-Carboxyvinyl)-3-phosphoshikimate. Phosphoenolpyruvate + Shikimate 3-phosphate <=> Orthophosphate + 5-O-(1-Carboxyvinyl)-3-phosphoshikimate (R03460, EC 2.5.1.19). Catalysed by 3-phosphoshikimate 1-carboxyvinyltransferase: Halru_0855.
7) 5-O-(1-Carboxyvinyl)-3-phosphoshikimate <=> Chorismate. 5-O-(1-Carboxyvinyl)-3-phosphoshikimate <=> Chorismate + Orthophosphate (R01714, EC 4.2.3.5). Catalysed by chorismate synthase: Halru_1038.

Reaction sequence 11 (genes listed for only part of it)
1) Chorismate <=> Isochorismate (R01717, EC 5.4.4.2). Catalysed by menaquinone-specific isochorismate synthase: Halru_1339.
2) Isochorismate <=> 2-Succinyl-5-enolpyruvyl-6-hydroxy-3-cyclohexene-1-carboxylate. Isochorismate + 2-Oxoglutarate <=> 2-Succinyl-5-enolpyruvyl-6-hydroxy-3-cyclohexene-1-carboxylate + CO2 (R08165, EC 2.2.1.9). Catalysed by 2-succinyl-5-enolpyruvyl-6-hydroxy-3-cyclohexene-1-carboxylate synthase: Halru_1338.
3) 2-Succinyl-5-enolpyruvyl-6-hydroxy-3-cyclohexene-1-carboxylate <=> (1R,6R)-6-Hydroxy-2-succinylcyclohexa-2,4-diene-1-carboxylate. Reaction R08166. No gene is listed for this step.
4) (1R,6R)-6-Hydroxy-2-succinylcyclohexa-2,4-diene-1-carboxylate <=> 2-Succinylbenzoate. Reaction R04031. No gene is listed for this step.
5) 2-Succinylbenzoate <=> 2-Succinylbenzoyl-CoA. ATP + 2-Succinylbenzoate + CoA <=> AMP + Diphosphate + 2-Succinylbenzoyl-CoA (R04030, EC 6.2.1.26). Catalysed by o-succinylbenzoate---CoA ligase: Halru_1333.
6) 2-Succinylbenzoyl-CoA <=> 1,4-Dihydroxy-2-naphthoyl-CoA. 2-Succinylbenzoyl-CoA <=> 1,4-Dihydroxy-2-naphthoyl-CoA + H2O (R07263, EC 4.1.3.36). Catalysed by naphthoate synthase: Halru_1336.
7) 1,4-Dihydroxy-2-naphthoyl-CoA <=> 1,4-Dihydroxy-2-naphthoate. Reaction R07262. No gene is listed for this step.
8) 1,4-Dihydroxy-2-naphthoate + all-trans-Polyprenyl diphosphate <=> Demethylmenaquinol. all-trans-Polyprenyl diphosphate + 1,4-Dihydroxy-2-naphthoate <=> Demethylmenaquinol + Diphosphate + CO2 (R10757, EC 2.5.1.74). Catalysed by 1,4-dihydroxy-2-naphthoate polyprenyltransferase: Halru_1335, Halru_1804.
9) Demethylmenaquinol <=> Menaquinol. Reaction R09736. No gene is listed for this step.

Reaction sequence 12 (genes listed for only part of it)
1) Acetyl-CoA + Oxaloacetate <=> Citrate. Citrate + CoA <=> Acetyl-CoA + H2O + Oxaloacetate (R00351, EC 2.3.3.1). Catalysed by citrate synthase: Halru_2350, Halru_2562.
2) Citrate <=> cis-Aconitate. Citrate <=> cis-Aconitate + H2O (R01325, EC 4.2.1.3). Catalysed by aconitate hydratase: Halru_0544, Halru_1218.
3) cis-Aconitate <=> Isocitrate. Isocitrate <=> cis-Aconitate + H2O (R01900, EC 4.2.1.3). Catalysed by aconitate hydratase: Halru_0544, Halru_1218.
4) Isocitrate <=> Glyoxylate. Reaction R00479. No gene is listed for this step.
5) Acetyl-CoA + Glyoxylate => (S)-Malate. Reaction R00472 or R00473 then R10612. No gene is listed for this step.
6) (S)-Malate <=> Oxaloacetate. (S)-Malate + NAD+ <=> Oxaloacetate + NADH + H+ (R00342, EC 1.1.1.37). Catalysed by malate dehydrogenase: Halru_3173.

Reaction sequence 13 (genes listed for only part of it)
1) L-Valine <=> 3-Methyl-2-oxobutanoic acid. Reaction R01214 (Halru_2252, Halru_2466), as in step 5 of reaction sequence 1.
2) 3-Methyl-2-oxobutanoic acid <=> 2-Dehydropantoate. 5,10-Methylenetetrahydrofolate + 3-Methyl-2-oxobutanoic acid + H2O <=> Tetrahydrofolate + 2-Dehydropantoate (R01226, EC 2.1.2.11). Catalysed by 3-methyl-2-oxobutanoate hydroxymethyltransferase: Halru_1770.
3) 2-Dehydropantoate <=> (R)-Pantoate. (R)-Pantoate + NADP+ <=> 2-Dehydropantoate + NADPH + H+ (R02472, EC 1.1.1.169). Catalysed by 2-dehydropantoate 2-reductase: Halru_3092.
4) New starting compound: L-Aspartate <=> beta-Alanine. L-Aspartate <=> beta-Alanine + CO2 (R00489, EC 4.1.1.11). Catalysed by tyrosine decarboxylase / aspartate 1-decarboxylase: Halru_1120.
5) (R)-Pantoate + beta-Alanine <=> Pantothenate. Reaction R02473. No gene is listed for this step.

Reaction sequence 14
1) Chorismate <=> Prephenate (R01715, EC 5.4.99.5). Catalysed by chorismate mutase: Halru_1582.
2) Prephenate <=> Phenylpyruvate. Prephenate <=> Phenylpyruvate + H2O + CO2 (R01373, EC 4.2.1.51). Catalysed by prephenate dehydratase: Halru_2700.
3) Phenylpyruvate <=> L-Phenylalanine. L-Phenylalanine + 2-Oxoglutarate <=> Phenylpyruvate + L-Glutamate (R00694, EC 2.6.1.1, 2.6.1.9). Catalysed by aspartate aminotransferase: Halru_0809, Halru_1805, Halru_2274; histidinol-phosphate aminotransferase: Halru_1697.

Reaction sequence 15 (genes listed for only part of it)
1) 3-Methyl-2-oxobutanoic acid + Acetyl-CoA <=> alpha-Isopropylmalate. Reaction R01213. No gene is listed for this step.
2) alpha-Isopropylmalate <=> (2R,3S)-3-Isopropylmalate. alpha-Isopropylmalate <=> 2-Isopropylmaleate + H2O (R03968, EC 4.2.1.33). Catalysed by 3-isopropylmalate/(R)-2-methylmalate dehydratase large subunit: Halru_2613; 3-isopropylmalate/(R)-2-methylmalate dehydratase small subunit: Halru_2614. Then: (2R,3S)-3-Isopropylmalate <=> 2-Isopropylmaleate + H2O (R04001, EC 4.2.1.33). Catalysed by 3-isopropylmalate/(R)-2-methylmalate dehydratase large subunit: Halru_2613; 3-isopropylmalate/(R)-2-methylmalate dehydratase small subunit: Halru_2614.
3) (2R,3S)-3-Isopropylmalate => 4-Methyl-2-oxopentanoate. (2R,3S)-3-Isopropylmalate + NAD+ <=> (2S)-2-Isopropyl-3-oxosuccinate + NADH + H+ (R04426, EC 1.1.1.85). Catalysed by 3-isopropylmalate dehydrogenase: Halru_2615. Then: 4-Methyl-2-oxopentanoate + CO2 <=> (2S)-2-Isopropyl-3-oxosuccinate (R01652). Non-enzymatic.

Further reactions
  trans,trans-Farnesyl diphosphate <=> Presqualene diphosphate. 2 trans,trans-Farnesyl diphosphate <=> Diphosphate + Presqualene diphosphate (R00702, EC 2.5.1.21). Catalysed by farnesyl-diphosphate farnesyltransferase: Halru_1244.
  Presqualene diphosphate <=> Squalene. Presqualene diphosphate + NADPH + H+ <=> Diphosphate + Squalene + NADP+ (R02872, EC 2.5.1.21). Catalysed by farnesyl-diphosphate farnesyltransferase: Halru_1244.
  3-Oxo-OPC8-CoA <=> OPC6-CoA. OPC6-CoA + Acetyl-CoA <=> CoA + 3-Oxo-OPC8-CoA (R07891, EC 2.3.1.16). Catalysed by acetyl-CoA acyltransferase: Halru_0908, Halru_3069.
  3-Oxo-OPC6-CoA <=> OPC4-CoA. OPC4-CoA + Acetyl-CoA <=> CoA + 3-Oxo-OPC6-CoA (R07895, EC 2.3.1.16). Catalysed by acetyl-CoA acyltransferase: Halru_0908, Halru_3069.
  3-Oxo-OPC4-CoA <=> (+)-7-Isojasmonic acid CoA. (+)-7-Isojasmonic acid CoA + Acetyl-CoA <=> CoA + 3-Oxo-OPC4-CoA (R07899, EC 2.3.1.16). Catalysed by acetyl-CoA acyltransferase: Halru_0908, Halru_3069.
  2-Methyl-6-phytylquinol <=> 2,3-Dimethyl-5-phytylquinol. 2-Methyl-6-phytylquinol + S-Adenosyl-L-methionine <=> 2,3-Dimethyl-5-phytylquinol + S-Adenosyl-L-homocysteine (R07501, EC 2.1.1.295). Catalysed by MPBQ/MSBQ methyltransferase: Halru_0646.
  6-Geranylgeranyl-2-methylbenzene-1,4-diol <=> 6-Geranylgeranyl-2,3-dimethylbenzene-1,4-diol. S-Adenosyl-L-methionine + 6-Geranylgeranyl-2-methylbenzene-1,4-diol <=> S-Adenosyl-L-homocysteine + 6-Geranylgeranyl-2,3-dimethylbenzene-1,4-diol (R10710, EC 2.1.1.295). Catalysed by MPBQ/MSBQ methyltransferase: Halru_0646.
  Geranylgeranyl diphosphate <=> Prephytoene diphosphate. 2 Geranylgeranyl diphosphate <=> Diphosphate + Prephytoene diphosphate (R02065, EC 2.5.1.32). Catalysed by 15-cis-phytoene synthase: Halru_1200.
  Prephytoene diphosphate <=> 15-cis-Phytoene. Prephytoene diphosphate <=> Diphosphate + 15-cis-Phytoene (R04218, EC 2.5.1.32). Catalysed by 15-cis-phytoene synthase: Halru_1200.
  2-Phosphoglycolate <=> Glycolate. 2-Phosphoglycolate + H2O <=> Glycolate + Orthophosphate (R01334, EC 3.1.3.18). Catalysed by phosphoglycolate phosphatase: Halru_1923, Halru_2200, Halru_2726; phosphoglycolate phosphatase: Halru_0985.
  Hydrogen peroxide <=> Oxygen. 2 Hydrogen peroxide <=> Oxygen + 2 H2O (R00009, EC 1.11.1.6). Catalysed by catalase: Halru_2084.
  Glyoxylate + L-Glutamate <=> 2-Oxoglutarate + Glycine. Glycine + 2-Oxoglutarate <=> Glyoxylate + L-Glutamate (R00372, EC 2.6.1.44, 2.6.1.-). Catalysed by alanine-glyoxylate transaminase / serine-glyoxylate transaminase / serine-pyruvate transaminase: Halru_1487; 2-aminoadipate transaminase: Halru_1837.
  Glycine <=> L-Serine. 5,10-Methylenetetrahydrofolate + Glycine + H2O <=> Tetrahydrofolate + L-Serine (R00945, EC 2.1.2.1). Catalysed by glycine hydroxymethyltransferase: Halru_1783.
  L-Serine + Glyoxylate <=> Hydroxypyruvate + Glycine (R00588, EC 2.6.1.45). Catalysed by alanine-glyoxylate transaminase / serine-glyoxylate transaminase / serine-pyruvate transaminase: Halru_1487.
  Glycine <=> Ammonia. Glycine + Tetrahydrofolate + NAD+ <=> 5,10-Methylenetetrahydrofolate + Ammonia + CO2 + NADH + H+ (R01221, EC 1.4.1.27). Catalysed by glycine cleavage system P protein (glycine dehydrogenase) subunit 1: Halru_1682; glycine cleavage system P protein (glycine dehydrogenase) subunit 2: Halru_1681; dihydrolipoyl dehydrogenase: Halru_0171; glycine cleavage system T protein (aminomethyltransferase): Halru_1690, Halru_2539; glycine cleavage system H protein: Halru_1691.
  D-Ribulose 5-phosphate <=> L-3,4-Dihydroxybutan-2-one 4-phosphate. D-Ribulose 5-phosphate <=> L-3,4-Dihydroxybutan-2-one 4-phosphate + Formate (R07281, EC 4.1.99.12). Catalysed by 3,4-dihydroxy 2-butanone 4-phosphate synthase: Halru_2254.
  5-Amino-6-(1-D-ribitylamino)uracil + L-3,4-Dihydroxybutan-2-one 4-phosphate <=> 6,7-Dimethyl-8-(D-ribityl)lumazine. 5-Amino-6-(1-D-ribitylamino)uracil + L-3,4-Dihydroxybutan-2-one 4-phosphate <=> 6,7-Dimethyl-8-(D-ribityl)lumazine + 2 H2O + Orthophosphate (R04457, EC 2.5.1.78). Catalysed by 6,7-dimethyl-8-ribityllumazine synthase: Halru_0808.
  6,7-Dimethyl-8-(D-ribityl)lumazine <=> Riboflavin. 2 6,7-Dimethyl-8-(D-ribityl)lumazine <=> Riboflavin + 5-Amino-6-(1-D-ribitylamino)uracil (R00066, EC 2.5.1.9). Catalysed by riboflavin synthase: Halru_0270.
  FMN <=> FAD. ATP + FMN <=> Diphosphate + FAD (R00161, EC 2.7.7.2). Catalysed by FAD synthetase: Halru_0811.
  D-Mannose 6-phosphate <=> D-Mannose 1-phosphate (R01818, EC 5.4.2.8). Catalysed by phosphomannomutase / phosphoglucomutase: Halru_3163.
  Anthranilate <=> Anthraniloyl-CoA. ATP + Anthranilate + CoA <=> AMP + Diphosphate + Anthraniloyl-CoA (R00982, EC 6.2.1.32). Catalysed by 2-aminobenzoate-CoA ligase: Halru_2525.
  Indoleglycerol phosphate <=> Indole. Indoleglycerol phosphate <=> Indole + D-Glyceraldehyde 3-phosphate (R02340, EC 4.2.1.20). Catalysed by tryptophan synthase alpha chain: Halru_2302; tryptophan synthase beta chain: Halru_2301, Halru_2526.
  L-Methionine <=> S-Adenosyl-L-methionine. Orthophosphate + Diphosphate + S-Adenosyl-L-methionine <=> ATP + L-Methionine + H2O (R00177, EC 2.5.1.6). Catalysed by S-adenosylmethionine synthetase: Halru_1416.
  L-Aspartate 4-semialdehyde <=> (2S,4S)-4-Hydroxy-2,3,4,5-tetrahydrodipicolinate. L-Aspartate 4-semialdehyde + Pyruvate <=> (2S,4S)-4-Hydroxy-2,3,4,5-tetrahydrodipicolinate + H2O (R10147, EC 4.3.3.7). Catalysed by 4-hydroxy-tetrahydrodipicolinate synthase: Halru_2458.
  D-Glucose 1-phosphate <=> dTDP-glucose. dTTP + D-Glucose 1-phosphate <=> Diphosphate + dTDP-glucose (R02328, EC 2.7.7.24). Catalysed by glucose-1-phosphate thymidylyltransferase: Halru_0714, Halru_1028, Halru_1031, Halru_1210, Halru_2871, Halru_2963; UDP-N-acetylglucosamine diphosphorylase / glucose-1-phosphate thymidylyltransferase / UDP-N-acetylgalactosamine diphosphorylase / glucosamine-1-phosphate N-acetyltransferase / galactosamine-1-phosphate N-acetyltransferase: Halru_1029.
  Fe-coproporphyrin III <=> Heme. Fe-coproporphyrin III + 2 S-Adenosyl-L-methionine <=> Heme + 2 CO2 + 2 5'-Deoxyadenosine + 2 L-Methionine (R12002, EC 1.3.98.6). Catalysed by AdoMet-dependent heme synthase: Halru_2990.
  Fe-coproporphyrin III <=> Heme. Fe-coproporphyrin III + 2 Hydrogen peroxide <=> Heme + 2 CO2 + 4 H2O (R11522, EC 1.3.98.5). Catalysed by hydrogen peroxide-dependent heme synthase: Halru_2776.
  L-Arogenate <=> L-Phenylalanine. L-Arogenate <=> L-Phenylalanine + H2O + CO2 (R00691, EC 4.2.1.51). Catalysed by prephenate dehydratase: Halru_2700.
  O-Acetyl-L-serine + Hydrogen sulfide <=> L-Cysteine. O-Acetyl-L-serine + Hydrogen sulfide <=> L-Cysteine + Acetate (R00897, EC 2.5.1.47). Catalysed by cysteine synthase: Halru_1462.
  2-Methyl-6-solanyl-1,4-benzoquinol <=> Plastoquinol-9. S-Adenosyl-L-methionine + 2-Methyl-6-solanyl-1,4-benzoquinol <=> S-Adenosyl-L-homocysteine + Plastoquinol-9 (R10709, EC 2.1.1.295). Catalysed by MPBQ/MSBQ methyltransferase: Halru_0646.

This pathway is Biosynthesis of secondary metabolites - Halovivax ruber.
KEGG pathway hru01110
Class: Pathway map
